Microbial metabolism in diverse environments - Candidatus Saccharibacteria bacterium RAAC3_TM7_1
KEGG pathway sbe01120
Organism: Candidatus Saccharibacteria bacterium RAAC3_TM7_1 (Prokaryotes > Bacteria > Bacteria incertae sedis > unclassified Saccharibacteria)
Projected from a reference pathway through KEGG orthologs, so not all of it need apply to this organism.
Class: Pathway map

[Pentose phosphate pathway, oxidative phase, glucose-6P => ribulose-5P (module M00006, complete in this genome)]
Step 1: beta-D-Glucose 6-phosphate <=> D-Glucono-1,5-lactone 6-phosphate. beta-D-Glucose 6-phosphate + NADP+ <=> D-Glucono-1,5-lactone 6-phosphate + NADPH + H+ (R02736, EC 1.1.1.363, 1.1.1.49). Catalysed by glucose-6-phosphate 1-dehydrogenase: RAAC3_TM7C01G0366. Alternatively: beta-D-Glucose 6-phosphate + NAD+ <=> D-Glucono-1,5-lactone 6-phosphate + NADH + H+ (R10907, EC 1.1.1.363). Catalysed by glucose-6-phosphate 1-dehydrogenase: RAAC3_TM7C01G0366.
Step 2: D-Glucono-1,5-lactone 6-phosphate <=> 6-Phospho-D-gluconate. D-Glucono-1,5-lactone 6-phosphate + H2O <=> 6-Phospho-D-gluconate (R02035, EC 3.1.1.31). Catalysed by 6-phosphogluconolactonase: RAAC3_TM7C01G0368.
Step 3: 6-Phospho-D-gluconate <=> D-Ribulose 5-phosphate. 6-Phospho-D-gluconate + NADP+ <=> D-Ribulose 5-phosphate + CO2 + NADPH + H+ (R01528, EC 1.1.1.44). Catalysed by 6-phosphogluconate dehydrogenase: RAAC3_TM7C01G0367. Alternatively: 6-Phospho-D-gluconate + NAD+ <=> D-Ribulose 5-phosphate + CO2 + NADH + H+ (R10221, EC 1.1.1.343). Catalysed by 6-phosphogluconate dehydrogenase: RAAC3_TM7C01G0367.

[Pentose phosphate pathway (Pentose phosphate cycle) (module M00004, partly present)]
Step 1: beta-D-Glucose 6-phosphate <=> D-Glucono-1,5-lactone 6-phosphate. Reaction R02736 (RAAC3_TM7C01G0366), as in step 1 of module M00006. Alternatively: Reaction R10907 (RAAC3_TM7C01G0366), as in step 1 of module M00006.
Step 2: D-Glucono-1,5-lactone 6-phosphate <=> 6-Phospho-D-gluconate. Reaction R02035 (RAAC3_TM7C01G0368), as in step 2 of module M00006.
Step 3: 6-Phospho-D-gluconate <=> D-Ribulose 5-phosphate. Reaction R01528 (RAAC3_TM7C01G0367), as in step 3 of module M00006. Alternatively: Reaction R10221 (RAAC3_TM7C01G0367), as in step 3 of module M00006.
Step 4: D-Ribulose 5-phosphate <=> D-Xylulose 5-phosphate (R01529, EC 5.1.3.1). Catalysed by ribulose-phosphate 3-epimerase: RAAC3_TM7C01G0865.
Step 5: From the product of step 3: D-Ribulose 5-phosphate <=> D-Ribose 5-phosphate. D-Ribose 5-phosphate <=> D-Ribulose 5-phosphate (R01056, EC 5.3.1.6). Catalysed by ribose 5-phosphate isomerase B: RAAC3_TM7C01G0866.
Step 6: D-Ribose 5-phosphate + D-Xylulose 5-phosphate <=> Sedoheptulose 7-phosphate + D-Glyceraldehyde 3-phosphate. Sedoheptulose 7-phosphate + D-Glyceraldehyde 3-phosphate <=> D-Ribose 5-phosphate + D-Xylulose 5-phosphate (R01641, EC 2.2.1.1). Catalysed by transketolase: RAAC3_TM7C01G0863, RAAC3_TM7C01G0864.
Step 7: Sedoheptulose 7-phosphate + D-Glyceraldehyde 3-phosphate <=> D-Erythrose 4-phosphate + D-Fructose 6-phosphate. Reaction R08575. No gene is listed for this step.
Step 8: D-Erythrose 4-phosphate + D-Xylulose 5-phosphate <=> D-Fructose 6-phosphate + D-Glyceraldehyde 3-phosphate. D-Fructose 6-phosphate + D-Glyceraldehyde 3-phosphate <=> D-Erythrose 4-phosphate + D-Xylulose 5-phosphate (R01067, EC 2.2.1.1). Catalysed by transketolase: RAAC3_TM7C01G0863, RAAC3_TM7C01G0864.
Step 9: D-Fructose 6-phosphate <=> alpha-D-Glucose 6-phosphate. alpha-D-Glucose 6-phosphate <=> D-Fructose 6-phosphate (R13199, EC 5.3.1.9). Catalysed by glucose/mannose-6-phosphate isomerase: RAAC3_TM7C01G0357.
Step 10: alpha-D-Glucose 6-phosphate <=> beta-D-Glucose 6-phosphate (R02739, EC 5.3.1.9). Catalysed by glucose/mannose-6-phosphate isomerase: RAAC3_TM7C01G0357.

[Reductive pentose phosphate cycle (Calvin cycle) (module M00165, partly present)]
Step 1: CO2 + D-Ribulose 1,5-bisphosphate <=> 3-Phospho-D-glycerate. Reaction R00024. No gene is listed for this step.
Step 2: 3-Phospho-D-glycerate <=> 3-Phospho-D-glyceroyl phosphate. ATP + 3-Phospho-D-glycerate <=> ADP + 3-Phospho-D-glyceroyl phosphate (R01512, EC 2.7.2.3). Catalysed by phosphoglycerate kinase: RAAC3_TM7C01G0069.
Step 3: 3-Phospho-D-glyceroyl phosphate <=> D-Glyceraldehyde 3-phosphate. D-Glyceraldehyde 3-phosphate + Orthophosphate + NAD+ <=> 3-Phospho-D-glyceroyl phosphate + NADH + H+ (R01061, EC 1.2.1.12). Catalysed by glyceraldehyde 3-phosphate dehydrogenase (phosphorylating): RAAC3_TM7C01G0867.
Step 4: D-Glyceraldehyde 3-phosphate <=> Glycerone phosphate (R01015, EC 5.3.1.1). Catalysed by triosephosphate isomerase (TIM): RAAC3_TM7C01G0068.
Step 5: D-Glyceraldehyde 3-phosphate + Glycerone phosphate <=> D-Fructose 1,6-bisphosphate. D-Fructose 1,6-bisphosphate <=> Glycerone phosphate + D-Glyceraldehyde 3-phosphate (R01068, EC 4.1.2.13). Catalysed by fructose-bisphosphate aldolase, class II: RAAC3_TM7C01G0862.
Step 6: D-Fructose 1,6-bisphosphate <=> D-Fructose 6-phosphate. Reaction R00762. No gene is listed for this step.
Step 7: D-Fructose 6-phosphate + D-Glyceraldehyde 3-phosphate <=> D-Erythrose 4-phosphate + D-Xylulose 5-phosphate. Reaction R01067 (RAAC3_TM7C01G0863, RAAC3_TM7C01G0864), as in step 8 of module M00004.
Step 8: D-Erythrose 4-phosphate + Glycerone phosphate <=> Sedoheptulose 1,7-bisphosphate. Sedoheptulose 1,7-bisphosphate <=> Glycerone phosphate + D-Erythrose 4-phosphate (R01829, EC 4.1.2.13). Catalysed by fructose-bisphosphate aldolase, class II: RAAC3_TM7C01G0862.
Step 9: From the product of step 7: D-Erythrose 4-phosphate + D-Fructose 6-phosphate <=> Sedoheptulose 7-phosphate + D-Glyceraldehyde 3-phosphate. Reaction R08575. No gene is listed for this step.
Step 10: From the product of step 8: Sedoheptulose 1,7-bisphosphate <=> Sedoheptulose 7-phosphate. Reaction R01845. No gene is listed for this step.
Step 11: Sedoheptulose 7-phosphate + D-Glyceraldehyde 3-phosphate <=> D-Ribose 5-phosphate + D-Xylulose 5-phosphate. Reaction R01641 (RAAC3_TM7C01G0863, RAAC3_TM7C01G0864), as in step 6 of module M00004.
Step 12: D-Ribose 5-phosphate <=> D-Ribulose 5-phosphate. Reaction R01056 (RAAC3_TM7C01G0866), as in step 5 of module M00004.
Step 13: From the product of step 11: D-Xylulose 5-phosphate <=> D-Ribulose 5-phosphate. Reaction R01529 (RAAC3_TM7C01G0865), as in step 4 of module M00004.
Step 14: D-Ribulose 5-phosphate <=> D-Ribulose 1,5-bisphosphate. Reaction R01523. No gene is listed for this step.

[Further reactions]
- Glycine <=> L-Serine. 5,10-Methylenetetrahydrofolate + Glycine + H2O <=> Tetrahydrofolate + L-Serine (R00945, EC 2.1.2.1). Catalysed by glycine hydroxymethyltransferase: RAAC3_TM7C01G0115.
- 10-Formyltetrahydrofolate <=> 5,10-Methenyltetrahydrofolate. 5,10-Methenyltetrahydrofolate + H2O <=> 10-Formyltetrahydrofolate + H+ (R01655, EC 3.5.4.9). Catalysed by methylenetetrahydrofolate dehydrogenase (NADP+) / methenyltetrahydrofolate cyclohydrolase: RAAC3_TM7C01G0100.
- 5,10-Methenyltetrahydrofolate <=> 5,10-Methylenetetrahydrofolate. 5,10-Methylenetetrahydrofolate + NADP+ <=> 5,10-Methenyltetrahydrofolate + NADPH (R01220, EC 1.5.1.5). Catalysed by methylenetetrahydrofolate dehydrogenase (NADP+) / methenyltetrahydrofolate cyclohydrolase: RAAC3_TM7C01G0100.
- Pyruvate <=> Phosphoenolpyruvate. ATP + Pyruvate <=> ADP + Phosphoenolpyruvate (R00200, EC 2.7.1.40). Catalysed by pyruvate kinase: RAAC3_TM7C01G0070.
- D-Fructose 6-phosphate <=> D-Erythrose 4-phosphate. D-Fructose 6-phosphate + Orthophosphate <=> Acetyl phosphate + D-Erythrose 4-phosphate + H2O (R00761, EC 4.1.2.22). Catalysed by xylulose-5-phosphate/fructose-6-phosphate phosphoketolase: RAAC3_TM7C01G0265.
- L-Serine <=> 5,10-Methylenetetrahydromethanopterin. L-Serine + 5,6,7,8-Tetrahydromethanopterin <=> 5,10-Methylenetetrahydromethanopterin + Glycine + H2O (R09099, EC 2.1.2.1). Catalysed by glycine hydroxymethyltransferase: RAAC3_TM7C01G0115.
- alpha-D-Glucose 6-phosphate <=> beta-D-Fructose 6-phosphate (R02740, EC 5.3.1.9). Catalysed by glucose/mannose-6-phosphate isomerase: RAAC3_TM7C01G0357.
- Thiosulfate <=> Sulfite. Thiosulfate + Cyanide ion <=> Sulfite + Thiocyanate (R01931, EC 2.8.1.1). Catalysed by thiosulfate sulfurtransferase: RAAC3_TM7C01G0267.
- Carbamoyl phosphate <=> Ammonia + CO2. ATP + Ammonia + HCO3- <=> ADP + Carbamoyl phosphate + H2O (R00150, EC 2.7.2.2). Catalysed by carbamate kinase: RAAC3_TM7C01G0377.
- D-Glucose 1-phosphate <=> UDP-glucose. UTP + D-Glucose 1-phosphate <=> Diphosphate + UDP-glucose (R00289, EC 2.7.7.9). Catalysed by UTP--glucose-1-phosphate uridylyltransferase: RAAC3_TM7C01G0545, RAAC3_TM7C01G0850.
- UDP-glucose <=> UDP-glucuronate. UDP-glucose + H2O + 2 NAD+ <=> UDP-glucuronate + 2 NADH + 2 H+ (R00286, EC 1.1.1.22). Catalysed by UDPglucose 6-dehydrogenase: RAAC3_TM7C01G0286.
- D-Fructose 1-phosphate <=> Glycerone phosphate. D-Fructose 1-phosphate <=> Glycerone phosphate + D-Glyceraldehyde (R02568, EC 4.1.2.13). Catalysed by fructose-bisphosphate aldolase, class II: RAAC3_TM7C01G0862.
- D-Glucose 1-phosphate <=> alpha-D-Glucose. D-Glucose 1-phosphate + H2O <=> alpha-D-Glucose + Orthophosphate (R00947, EC 3.1.3.10). Catalysed by glucose-1-phosphatase: RAAC3_TM7C01G0406.
- D-Allose 6-phosphate <=> D-Allulose 6-phosphate (R09030, EC 5.3.1.6). Catalysed by ribose 5-phosphate isomerase B: RAAC3_TM7C01G0866.

[Modules complete in this genome]
- Pentose phosphate pathway, oxidative phase, glucose-6P => ribulose-5P (M00006)
